One subsystem of EMBL GEMs Enterorhabdus caecimuris B7, a genome-scale metabolic model of Enterorhabdus caecimuris B7: 75 reactions and 33 genes.
The model file names no subsystems; reactions are grouped by the subsystem or pathway that their identifiers have in BiGG, VMH, KEGG or MetaCyc, so a group may be only a fragment of its pathway.

1. Adenosine deaminase, EC 3.5.4.4
   Adenosine + H+ + H2O -> Inosine + Ammonium  (cytosol)
   Genes: C811_RS09420

2. Purine-nucleoside phosphorylase (Inosine), EC 2.4.2.15
   Inosine + Phosphate <-> Hypoxanthine + Alpha-D-Ribose 1-phosphate  (cytosol)
   Genes: C811_RS07470

3. Hypoxanthine dehydrogenase, EC 1.17.1.4
   H2O + Hypoxanthine + Nicotinamide adenine dinucleotide -> H+ + Nicotinamide adenine dinucleotide - reduced + Xanthine  (cytosol)
   Genes: C811_RS14255

4. Purine-nucleoside phosphorylase (Xanthosine), EC 2.4.2.1
   Phosphate + Xanthosine <-> Alpha-D-Ribose 1-phosphate + Xanthine  (cytosol)
   Genes: C811_RS07470

5. Purine-nucleoside phosphorylase (Adenosine), EC 2.4.2.1
   Adenosine + Phosphate <-> Adenine + Alpha-D-Ribose 1-phosphate  (cytosol)
   Genes: C811_RS07470

6. Adenine deaminase, EC 3.5.4.2
   Adenine + H+ + H2O -> Hypoxanthine + Ammonium  (cytosol)
   Genes: ade

7. Hypoxanthine phosphoribosyltransferase (Hypoxanthine), EC 2.4.2.8
   Hypoxanthine + 5-Phospho-alpha-D-ribose 1-diphosphate -> IMP + Diphosphate  (cytosol)
   Genes: hpt

8. Purine-nucleoside phosphorylase (Deoxyinosine), EC 2.4.2.4
   Deoxyinosine + Phosphate <-> 2-Deoxy-D-ribose 1-phosphate + Hypoxanthine  (cytosol)
   Genes: C811_RS07470

9. Deoxyuridine phosphorylase, EC 2.4.2.4
   Deoxyuridine + Phosphate <-> 2-Deoxy-D-ribose 1-phosphate + Uracil  (cytosol)
   Genes: C811_RS07470

10. Purine-nucleoside phosphorylase (Deoxyadenosine), EC 2.4.2.1
   Deoxyadenosine + Phosphate <-> 2-Deoxy-D-ribose 1-phosphate + Adenine  (cytosol)
   Genes: C811_RS07470

11. Purine-nucleoside phosphorylase (Deoxyguanosine), EC 2.4.2.4
   Deoxyguanosine + Phosphate <-> 2-Deoxy-D-ribose 1-phosphate + Guanine  (cytosol)
   Genes: C811_RS07470

12. Guanine deaminase, EC 3.5.4.3
   Guanine + H+ + H2O -> Ammonium + Xanthine  (cytosol)
   Genes: C811_RS09420

13. Xanthine dehydrogenase, EC 1.17.1.4
   H2O + Nicotinamide adenine dinucleotide + Xanthine -> H+ + Nicotinamide adenine dinucleotide - reduced + Urate  (cytosol)
   Genes: C811_RS14255

14. Guanine phosphoribosyltransferase, EC 2.4.2.8
   Guanine + 5-Phospho-alpha-D-ribose 1-diphosphate -> GMP + Diphosphate  (cytosol)
   Genes: hpt

15. Guanylate kinase (GMP:ATP), EC 2.7.4.8
   ATP + GMP <-> ADP + GDP  (cytosol)
   Genes: gmk

16. Purine-nucleoside phosphorylase (Guanosine), EC 2.4.2.15
   Guanosine + Phosphate <-> Guanine + Alpha-D-Ribose 1-phosphate  (cytosol)
   Genes: C811_RS07470

17. Adenine phosphoribosyltransferase, EC 2.4.2.8
   Adenine + 5-Phospho-alpha-D-ribose 1-diphosphate -> AMP + Diphosphate  (cytosol)
   Genes: C811_RS10010

18. Uracil phosphoribosyltransferase, EC 2.4.2.9
   5-Phospho-alpha-D-ribose 1-diphosphate + Uracil -> Diphosphate + UMP  (cytosol)
   Genes: upp or pyrR

19. UMP kinase, EC 2.7.4.4
   ATP + UMP <-> ADP + UDP  (cytosol)
   Genes: cmk or pyrH

20. Adenylate kinase, EC 2.7.4.3
   AMP + ATP <-> 2 ADP  (cytosol)
   Genes: C811_RS08790

21. Adentylate kinase (GTP), EC 2.7.4.4
   AMP + GTP <-> ADP + GDP  (cytosol)
   Genes: C811_RS08790

22. Adenosine kinase, EC 2.7.1.74
   Adenosine + ATP -> ADP + AMP + H+  (cytosol)
   Genes: C811_RS08790

23. Ap4A synthetase, EC 2.7.7
   2 ATP + H+ -> P1,P4-Bis(5'-adenosyl) tetraphosphate + Diphosphate  (cytosol)
   Genes: lysS

24. Ap4A hydrolase, EC 3.6.1.41
   P1,P4-Bis(5'-adenosyl) tetraphosphate + H2O -> 2 ADP + 2 H+  (cytosol)

25. ATP amine hydrolysis (spontaneous), EC 3.5.4.18
   ATP + H+ + H2O -> ITP + Ammonium  (cytosol)
   Genes: none (spontaneous)

26. Adentylate kinase (ITP)
   AMP + ITP <-> ADP + IDP  (cytosol)
   Genes: C811_RS08790

27. Nucleoside-triphosphatase (ITP), EC 3.6.1.5
   H2O + ITP -> H+ + IDP + Phosphate  (cytosol)
   Genes: WP_051127513.1

28. Nucleoside triphosphate pyrophosphorylase (itp), EC 3.6.1.8
   H2O + ITP -> H+ + IMP + Diphosphate  (cytosol)
   Genes: rdgB or WP_084811550.1

29. Cytosine deaminase, EC 3.5.4.1
   Cytosine + H+ + H2O -> Ammonium + Uracil  (cytosol)
   Genes: WP_016309847.1

30. Cytidylate kinase (CMP), EC 2.7.4.25
   ATP + CMP <-> ADP + CDP  (cytosol)
   Genes: cmk

31. Nucleoside-diphosphate kinase (ATP:CDP), EC 2.7.4.6
   ATP + CDP <-> ADP + CTP  (cytosol)
   Genes: ndk

32. Nucleoside-triphosphatase (CTP), EC 3.6.1.5
   CTP + H2O -> CDP + H+ + Phosphate  (cytosol)
   Genes: WP_051127513.1

33. Ribonucleoside-diphosphate reductase (CDP), EC 1.17.4.1
   CDP + Reduced thioredoxin -> DCDP + H2O + Oxidized thioredoxin  (cytosol)
   Genes: trxA

34. Cytidylate kinase (dCMP), EC 2.7.4.25
   ATP + DCMP <-> ADP + DCDP  (cytosol)
   Genes: cmk

35. Nucleoside-diphosphate kinase (ATP:dCDP), EC 2.7.4.6
   ATP + DCDP <-> ADP + DCTP  (cytosol)
   Genes: ndk

36. Nucleoside triphosphate pyrophosphorylase (dctp), EC 3.6.1.65
   DCTP + H2O -> DCMP + H+ + Diphosphate  (cytosol)
   Genes: WP_084811550.1

37. Nucleoside triphosphate pyrophosphorylase (ctp), EC 3.6.1.8
   CTP + H2O -> CMP + H+ + Diphosphate  (cytosol)
   Genes: WP_084811550.1

38. Ribonucleoside triphosphate reductase  CTP, EC 1.17.4.2
   CTP + Reduced thioredoxin -> DCTP + H2O + Oxidized thioredoxin  (cytosol)
   Genes: C811_RS12780

39. Deoxyadenosine deaminase, EC 3.5.4.4
   Deoxyadenosine + H+ + H2O -> Deoxyinosine + Ammonium  (cytosol)

40. Diguanylate cyclase
   2 GTP -> 2 Diphosphate + Cyclic diguanosine monophosphate  (cytosol)
   Genes: C811_RS07615 or C811_RS10870 or C811_RS12065 or C811_RS12975 or C811_RS14005 or WP_084811470.1

41. Deoxyuridine kinase (ATP:Deoxyuridine), EC 2.7.1.21
   ATP + Deoxyuridine -> ADP + DUMP + H+  (cytosol)

42. Thymidylate synthase, EC 2.1.1.45
   DUMP + 5,10-Methylenetetrahydrofolate -> 7,8-Dihydrofolate + DTMP  (cytosol)
   Genes: thyX

43. DTMP kinase, EC 2.7.4.9
   ATP + DTMP <-> ADP + DTDP  (cytosol)
   Genes: tmk

44. Nucleoside-diphosphate kinase (ATP:dTDP), EC 2.7.4.6
   ATP + DTDP <-> ADP + DTTP  (cytosol)
   Genes: ndk

45. Nucleoside triphosphate pyrophosphorylase (dttp), EC 3.6.1.19
   DTTP + H2O -> DTMP + H+ + Diphosphate  (cytosol)
   Genes: WP_084811550.1

46. Uridylate kinase (dUMP), EC 2.7.4.9
   ATP + DUMP <-> ADP + DUDP  (cytosol)
   Genes: cmk or pyrH

47. Nucleoside-diphosphate kinase (ATP:dUDP), EC 2.7.4.6
   ATP + DUDP <-> ADP + DUTP  (cytosol)
   Genes: ndk

48. DUTP diphosphatase, EC 3.6.1.23
   DUTP + H2O -> DUMP + H+ + Diphosphate  (cytosol)
   Genes: dut or WP_084811550.1

49. GTP diphosphohydrolase, EC 3.6.1.5
   GTP + 2 H2O -> GMP + 2 H+ + 2 Phosphate  (cytosol)
   Genes: C811_RS09085

50. GTP amine hydrolysis (spontaneous)
   GTP + H+ + H2O -> Ammonium + XTP  (cytosol)
   Genes: none (spontaneous)

51. Nucleoside triphosphate pyrophosphorylase (xtp), EC 3.6.1.66
   H2O + XTP -> H+ + Diphosphate + Xanthosine 5'-phosphate  (cytosol)
   Genes: rdgB

52. Linear diguanylate phosphodiesterase
   H2O + 5-Phosphoguanylyl(3->5)guanosine -> 2 GMP + H+  (cytosol)

53. Nucleoside-diphosphate kinase (ATP:GDP), EC 2.7.4.6
   ATP + GDP <-> ADP + GTP  (cytosol)
   Genes: ndk

54. Nucleoside-diphosphate kinase (ATP:UDP), EC 2.7.4.6
   ATP + UDP <-> ADP + UTP  (cytosol)
   Genes: ndk

55. Nucleoside triphosphate pyrophosphorylase (utp), EC 3.6.1.8
   H2O + UTP -> H+ + Diphosphate + UMP  (cytosol)
   Genes: WP_084811550.1

56. Ribonucleoside triphosphate reductase  UTP, EC 1.17.4.2
   Reduced thioredoxin + UTP -> DUTP + H2O + Oxidized thioredoxin  (cytosol)
   Genes: C811_RS12780

57. Nicotinate-nucleotide adenylyltransferase, EC 2.7.7.18
   ATP + H+ + Nicotinate D-ribonucleotide <-> Deamino-NAD+ + Diphosphate  (cytosol)
   Genes: nadD

58. Nucleoside-triphosphatase (GTP), EC 3.6.5.6
   GTP + H2O -> GDP + H+ + Phosphate  (cytosol)
   Genes: WP_051127513.1

59. Nucleoside triphosphate pyrophosphorylase (gtp), EC 3.6.1.8
   GTP + H2O -> GMP + H+ + Diphosphate  (cytosol)
   Genes: WP_084811550.1

60. Nucleoside triphosphate pyrophosphorylase (atp), EC 3.6.1.8
   ATP + H2O -> AMP + H+ + Diphosphate  (cytosol)
   Genes: WP_084811550.1

61. Ribonucleoside-diphosphate reductase (ADP), EC 1.17.4.1
   ADP + Reduced thioredoxin -> DADP + H2O + Oxidized thioredoxin  (cytosol)
   Genes: trxA

62. Deoxyadenylate kinase, EC 2.7.4.3
   ATP + DAMP <-> ADP + DADP  (cytosol)
   Genes: C811_RS08790 or WP_051127488.1

63. Nucleoside-diphosphate kinase (ATP:dADP), EC 2.7.4.6
   ATP + DADP <-> ADP + DATP  (cytosol)
   Genes: ndk

64. DATP amine hydrolysis (spontaneous)
   DATP + H+ + H2O -> DITP + Ammonium  (cytosol)
   Genes: none (spontaneous)

65. Nucleoside triphosphate pyrophosphorylase (ditp), EC 3.6.1.66
   DITP + H2O -> DIMP + H+ + Diphosphate  (cytosol)
   Genes: rdgB or WP_084811550.1

66. 5'-nucleotidase (dIMP)
   DIMP + H2O -> Deoxyinosine + Phosphate  (cytosol)

67. Nucleoside triphosphate pyrophosphorylase (datp), EC 3.6.1.19
   DATP + H2O -> DAMP + H+ + Diphosphate  (cytosol)
   Genes: WP_084811550.1

68. Ribonucleoside-diphosphate reductase (GDP), EC 1.17.4.1
   GDP + Reduced thioredoxin -> DGDP + H2O + Oxidized thioredoxin  (cytosol)
   Genes: trxA

69. Deoxyguanylate kinase (dGMP:ATP), EC 2.7.4.8
   ATP + DGMP <-> ADP + DGDP  (cytosol)
   Genes: gmk

70. Nucleoside-diphosphate kinase (ATP:dGDP), EC 2.7.4.6
   ATP + DGDP <-> ADP + DGTP  (cytosol)
   Genes: ndk

71. Nucleoside triphosphate pyrophosphorylase (dgtp), EC 3.6.1.19
   DGTP + H2O -> DGMP + H+ + Diphosphate  (cytosol)
   Genes: WP_084811550.1

72. Nucleoside triphosphate tripolyhydrolase, EC 3.1.5.1
   DGTP + H2O -> Deoxyguanosine + Inorganic triphosphate  (cytosol)
   Genes: C811_RS09965

73. Ribonucleoside-diphosphate reductase (UDP), EC 1.17.4.1
   Reduced thioredoxin + UDP -> DUDP + H2O + Oxidized thioredoxin  (cytosol)
   Genes: trxA

74. Ribonucleoside triphosphate reductase  ATP, EC 1.17.4.2
   ATP + Reduced thioredoxin -> DATP + H2O + Oxidized thioredoxin  (cytosol)
   Genes: C811_RS12780

75. Ribonucleoside triphosphate reductase  GTP, EC 1.17.4.2
   GTP + Reduced thioredoxin -> DGTP + H2O + Oxidized thioredoxin  (cytosol)
   Genes: C811_RS12780

Genes: C811_RS09420, ade, C811_RS08790, C811_RS10010, lysS, WP_016309847.1, cmk, WP_051127488.1, gmk, C811_RS07615, C811_RS10870, C811_RS12065, C811_RS12975, C811_RS14005, WP_084811470.1, tmk, C811_RS07470, dut, WP_084811550.1, C811_RS09085, hpt, C811_RS14255, ndk, nadD, WP_051127513.1, rdgB, C811_RS09965, trxA, C811_RS12780, thyX, pyrH, upp, pyrR

Subsystem: Nucleotide Salvage Pathway